Glucosinolate biosynthesis in Streptococcus pneumoniae (strain Taiwan19F-14)
Subsystem of Path2Models BMID000000141024, a genome-scale metabolic model of Streptococcus pneumoniae (strain Taiwan19F-14). It holds 3 reactions and 3 genes.
The model assigns no subsystems; reactions are grouped by the KEGG pathway of their KEGG reaction, so a group may be only a fragment of its pathway. Arrows are two-way because the pipeline did not curate directions.

1. L-Valine:2-oxoglutarate aminotransferase, EC 2.6.1.42, 2.6.1.6
   3-methyl-2-oxobutanoate + L-glutamate <=> L-valine zwitterion + 2-oxoglutarate  (intracellular)
   Genes: SPT_1348 or SPT_1974 or MetaCyc_GI07_1313_MONOMER

2. L-Isoleucine:2-oxoglutarate aminotransferase, EC 2.6.1.42, 2.6.1.67
   2-oxoglutarate + L-isoleucine zwitterion <=> (S)-3-methyl-2-oxovalerate + L-glutamate  (intracellular)
   Genes: SPT_1348 or MetaCyc_GI07_1313_MONOMER

3. L-Leucine:2-oxoglutarate aminotransferase, EC 2.6.1.42, 2.6.1.6, 2.6.1.67
   4-methyl-2-oxopentanoate + L-glutamate <=> L-leucine zwitterion + 2-oxoglutarate  (intracellular)
   Genes: SPT_1348 or MetaCyc_GI07_1313_MONOMER